Pathway: Fatty acid degradation - Burkholderia sp. HB1
KEGG pathway buq00071
Organism: Burkholderia sp. HB1 (Prokaryotes > Bacteria > Betaproteobacteria > Burkholderia)
Genes are placed on KEGG's reference pathway by orthology. The organism may not use every step.
Class: Metabolism > Lipid metabolism

[beta-Oxidation (module M00087, complete in this genome)]
1) Palmitoyl-CoA => trans-Hexadec-2-enoyl-CoA. Palmitoyl-CoA + FAD <=> trans-Hexadec-2-enoyl-CoA + FADH2 (R01279, EC 1.3.8.7, 1.3.99.-). Catalysed by acyl-CoA dehydrogenase: AC233_05495; acyl-CoA dehydrogenase: AC233_09250.
2) trans-Hexadec-2-enoyl-CoA <=> (S)-3-Hydroxyhexadecanoyl-CoA. (S)-3-Hydroxyhexadecanoyl-CoA <=> trans-Hexadec-2-enoyl-CoA + H2O (R04738, EC 4.2.1.17). Catalysed by enoyl-CoA hydratase: AC233_15895.
3) (S)-3-Hydroxyhexadecanoyl-CoA <=> 3-Oxopalmitoyl-CoA. (S)-3-Hydroxyhexadecanoyl-CoA + NAD+ <=> 3-Oxopalmitoyl-CoA + NADH + H+ (R04737, EC 1.1.1.35). Catalysed by 3-hydroxyacyl-CoA dehydrogenase: AC233_02115, AC233_07995, AC233_12305.
4) 3-Oxopalmitoyl-CoA <=> Tetradecanoyl-CoA + Acetyl-CoA. Tetradecanoyl-CoA + Acetyl-CoA <=> CoA + 3-Oxopalmitoyl-CoA (R03991, EC 2.3.1.16). Catalysed by acetyl-CoA acyltransferase: AC233_02120, AC233_08000.
5) Tetradecanoyl-CoA => trans-Tetradec-2-enoyl-CoA. Tetradecanoyl-CoA + FAD <=> trans-Tetradec-2-enoyl-CoA + FADH2 (R03990, EC 1.3.8.7, 1.3.99.-). Catalysed by acyl-CoA dehydrogenase: AC233_05495; acyl-CoA dehydrogenase: AC233_09250.
6) trans-Tetradec-2-enoyl-CoA <=> (S)-3-Hydroxytetradecanoyl-CoA. (S)-3-Hydroxytetradecanoyl-CoA <=> trans-Tetradec-2-enoyl-CoA + H2O (R04740, EC 4.2.1.17). Catalysed by enoyl-CoA hydratase: AC233_15895.
7) (S)-3-Hydroxytetradecanoyl-CoA <=> 3-Oxotetradecanoyl-CoA. (S)-3-Hydroxytetradecanoyl-CoA + NAD+ <=> 3-Oxotetradecanoyl-CoA + NADH (R04739, EC 1.1.1.35). Catalysed by 3-hydroxyacyl-CoA dehydrogenase: AC233_02115, AC233_07995, AC233_12305.
8) 3-Oxotetradecanoyl-CoA <=> Lauroyl-CoA + Acetyl-CoA. Lauroyl-CoA + Acetyl-CoA <=> CoA + 3-Oxotetradecanoyl-CoA (R03858, EC 2.3.1.16). Catalysed by acetyl-CoA acyltransferase: AC233_02120, AC233_08000.
9) Lauroyl-CoA => 2-trans-Dodecenoyl-CoA. Lauroyl-CoA + FAD <=> 2-trans-Dodecenoyl-CoA + FADH2 (R03857, EC 1.3.8.7, 1.3.99.-). Catalysed by acyl-CoA dehydrogenase: AC233_05495; acyl-CoA dehydrogenase: AC233_09250.
10) 2-trans-Dodecenoyl-CoA <=> (S)-3-Hydroxydodecanoyl-CoA. (S)-3-Hydroxydodecanoyl-CoA <=> 2-trans-Dodecenoyl-CoA + H2O (R04170, EC 4.2.1.17). Catalysed by enoyl-CoA hydratase: AC233_15895.
11) (S)-3-Hydroxydodecanoyl-CoA <=> 3-Oxododecanoyl-CoA. (S)-3-Hydroxydodecanoyl-CoA + NAD+ <=> 3-Oxododecanoyl-CoA + NADH + H+ (R04741, EC 1.1.1.35). Catalysed by 3-hydroxyacyl-CoA dehydrogenase: AC233_02115, AC233_07995, AC233_12305.
12) 3-Oxododecanoyl-CoA <=> Decanoyl-CoA + Acetyl-CoA. Decanoyl-CoA + Acetyl-CoA <=> CoA + 3-Oxododecanoyl-CoA (R04742, EC 2.3.1.16). Catalysed by acetyl-CoA acyltransferase: AC233_02120, AC233_08000.
13) Decanoyl-CoA => trans-Dec-2-enoyl-CoA. Decanoyl-CoA + FAD <=> trans-Dec-2-enoyl-CoA + FADH2 (R04754, EC 1.3.8.7, 1.3.99.-). Catalysed by acyl-CoA dehydrogenase: AC233_05495; acyl-CoA dehydrogenase: AC233_09250.
14) trans-Dec-2-enoyl-CoA <=> (S)-Hydroxydecanoyl-CoA. (S)-Hydroxydecanoyl-CoA <=> trans-Dec-2-enoyl-CoA + H2O (R04744, EC 4.2.1.17). Catalysed by enoyl-CoA hydratase: AC233_15895.
15) (S)-Hydroxydecanoyl-CoA <=> 3-Oxodecanoyl-CoA. (S)-Hydroxydecanoyl-CoA + NAD+ <=> 3-Oxodecanoyl-CoA + NADH + H+ (R04743, EC 1.1.1.35). Catalysed by 3-hydroxyacyl-CoA dehydrogenase: AC233_02115, AC233_07995, AC233_12305.
16) 3-Oxodecanoyl-CoA <=> Octanoyl-CoA + Acetyl-CoA. Octanoyl-CoA + Acetyl-CoA <=> CoA + 3-Oxodecanoyl-CoA (R03778, EC 2.3.1.16). Catalysed by acetyl-CoA acyltransferase: AC233_02120, AC233_08000.
17) Octanoyl-CoA => trans-Oct-2-enoyl-CoA. Octanoyl-CoA + FAD <=> trans-Oct-2-enoyl-CoA + FADH2 (R03777, EC 1.3.8.7, 1.3.99.-). Catalysed by acyl-CoA dehydrogenase: AC233_05495; acyl-CoA dehydrogenase: AC233_09250.
18) trans-Oct-2-enoyl-CoA <=> (S)-3-Hydroxyoctanoyl-CoA. (S)-3-Hydroxyoctanoyl-CoA <=> trans-Oct-2-enoyl-CoA + H2O (R04746, EC 4.2.1.17). Catalysed by enoyl-CoA hydratase: AC233_15895.
19) (S)-3-Hydroxyoctanoyl-CoA <=> 3-Oxooctanoyl-CoA. (S)-3-Hydroxyoctanoyl-CoA + NAD+ <=> 3-Oxooctanoyl-CoA + NADH + H+ (R04745, EC 1.1.1.35). Catalysed by 3-hydroxyacyl-CoA dehydrogenase: AC233_02115, AC233_07995, AC233_12305.
20) 3-Oxooctanoyl-CoA <=> Hexanoyl-CoA + Acetyl-CoA. Hexanoyl-CoA + Acetyl-CoA <=> CoA + 3-Oxooctanoyl-CoA (R04747, EC 2.3.1.16). Catalysed by acetyl-CoA acyltransferase: AC233_02120, AC233_08000.
21) Hexanoyl-CoA => trans-Hex-2-enoyl-CoA. Hexanoyl-CoA + FAD <=> trans-Hex-2-enoyl-CoA + FADH2 (R04751, EC 1.3.8.1, 1.3.8.7, 1.3.99.-). Catalysed by butyryl-CoA dehydrogenase: AC233_01155; acyl-CoA dehydrogenase: AC233_05495; acyl-CoA dehydrogenase: AC233_09250.
22) trans-Hex-2-enoyl-CoA <=> (S)-Hydroxyhexanoyl-CoA. (S)-Hydroxyhexanoyl-CoA <=> trans-Hex-2-enoyl-CoA + H2O (R04749, EC 4.2.1.17). Catalysed by enoyl-CoA hydratase: AC233_15895.
23) (S)-Hydroxyhexanoyl-CoA <=> 3-Oxohexanoyl-CoA. (S)-Hydroxyhexanoyl-CoA + NAD+ <=> 3-Oxohexanoyl-CoA + NADH + H+ (R04748, EC 1.1.1.35). Catalysed by 3-hydroxyacyl-CoA dehydrogenase: AC233_02115, AC233_07995, AC233_12305.
24) 3-Oxohexanoyl-CoA <=> Butanoyl-CoA + Acetyl-CoA. Acetyl-CoA + Butanoyl-CoA <=> CoA + 3-Oxohexanoyl-CoA (R01177, EC 2.3.1.16, 2.3.1.9). Catalysed by acetyl-CoA C-acetyltransferase: AC233_01165, AC233_07575, AC233_07600, AC233_09265, AC233_22520; acetyl-CoA acyltransferase: AC233_02120, AC233_08000.
25) Butanoyl-CoA => Crotonoyl-CoA. Butanoyl-CoA + FAD <=> FADH2 + Crotonoyl-CoA (R01175, EC 1.3.8.1, 1.3.8.7, 1.3.99.-). Catalysed by butyryl-CoA dehydrogenase: AC233_01155; acyl-CoA dehydrogenase: AC233_05495; acyl-CoA dehydrogenase: AC233_09250.
26) Crotonoyl-CoA <=> (S)-3-Hydroxybutanoyl-CoA. (S)-3-Hydroxybutanoyl-CoA <=> Crotonoyl-CoA + H2O (R03026, EC 4.2.1.17). Catalysed by enoyl-CoA hydratase: AC233_15895.
27) (S)-3-Hydroxybutanoyl-CoA <=> Acetoacetyl-CoA. (S)-3-Hydroxybutanoyl-CoA + NAD+ <=> Acetoacetyl-CoA + NADH + H+ (R01975, EC 1.1.1.35). Catalysed by 3-hydroxyacyl-CoA dehydrogenase: AC233_02115, AC233_07995, AC233_12305.
28) Acetoacetyl-CoA <=> Acetyl-CoA. 2 Acetyl-CoA <=> CoA + Acetoacetyl-CoA (R00238, EC 2.3.1.16, 2.3.1.9). Catalysed by acetyl-CoA C-acetyltransferase: AC233_01165, AC233_07575, AC233_07600, AC233_09265, AC233_22520; acetyl-CoA acyltransferase: AC233_02120, AC233_08000.

[Further reactions]
- Hexadecanoic acid <=> Palmitoyl-CoA. ATP + Hexadecanoic acid + CoA <=> AMP + Palmitoyl-CoA + Diphosphate (R01280, EC 6.2.1.3). Catalysed by long-chain-fatty-acid---CoA ligase: AC233_09270, AC233_14550, AC233_15850, AC233_29570.
- Glutaryl-CoA => Crotonoyl-CoA. Glutaryl-CoA + FAD <=> FADH2 + Crotonoyl-CoA + CO2 (R02487, EC 1.3.8.6). Catalysed by glutaryl-CoA dehydrogenase: AC233_02670.
- Primary alcohol <=> Aldehyde. Primary alcohol + NAD+ <=> Aldehyde + NADH + H+ (R00623, EC 1.1.1.1). Catalysed by S-(hydroxymethyl)glutathione dehydrogenase / alcohol dehydrogenase: AC233_14760; alcohol dehydrogenase, propanol-preferring: AC233_29370, AC233_31300, AC233_31505.
- Aldehyde <=> Fatty acid. Aldehyde + NAD+ + H2O <=> Fatty acid + NADH + H+ (R00631, EC 1.2.1.3). Catalysed by aldehyde dehydrogenase (NAD+): AC233_04160, AC233_08555, AC233_09055, AC233_23795, AC233_24115, AC233_24370.
- Oxidized rubredoxin => Reduced rubredoxin. 2 Reduced rubredoxin + NAD+ + H+ <=> 2 Oxidized rubredoxin + NADH (R02000, EC 1.18.1.3). Catalysed by 3-phenylpropionate/trans-cinnamate dioxygenase ferredoxin reductase component: AC233_26425.

[Modules complete in this genome]
- beta-Oxidation, acyl-CoA synthesis (M00086)
- beta-Oxidation (M00087)
